# ABC transporters - Burkholderia pseudomallei K96243
KEGG pathway bps02010
Organism: Burkholderia pseudomallei K96243 (Prokaryotes > Bacteria > Betaproteobacteria > Burkholderia)
Derived from the reference map by orthology, which does not show that the pathway is active here.
Class: Environmental Information Processing > Membrane transport

The ATP-binding cassette (ABC) transporters form one of the largest known protein families, and are widespread in bacteria, archaea, and eukaryotes. They couple ATP hydrolysis to active transport of a wide variety of substrates such as ions, sugars, lipids, sterols, peptides, proteins, and drugs. The structure of a prokaryotic ABC transporter usually consists of three components; typically two integral membrane proteins each having six transmembrane segments, two peripheral proteins that bind and hydrolyze ATP, and a periplasmic (or lipoprotein) substrate-binding protein. Many of the genes for the three components form operons as in fact observed in many bacterial and archaeal genomes. On the other hand, in a typical eukaryotic ABC transporter, the membrane spanning protein and the ATP-binding protein are fused, forming a multi-domain protein with the membrane-spanning domain (MSD) and the nucleotide-binding domain (NBD).

## Interactions and regulation (reference wiring, genes placed by orthology)
- Sulfate/Thiosulfate is linked to the complex of cysA + cysW + cysT + sbp (relation type not given).
- Orthophosphate is linked to the complex of pstB + pstA + pstC + pstS (relation type not given).
- L-Lysine/L-Arginine/L-Ornithine is linked to the complex of argT/BPSL3383 [argT]/BPSL2383 [argT] + hisQ + hisM + hisP (relation type not given).
- L-Glutamine is linked to the complex of glnQ + glnP + glnH (relation type not given).
- Orthophosphoric monoester is linked to the complex of phnC + phnE + phnD (relation type not given).
- L-Histidine is linked to the complex of hisP + hisQ + hisM + hisJ (relation type not given).
- Capsular polysaccharide is linked to the complex of wzm + wzt2 + wcbD (relation type not given).
- Lipopolysaccharide is linked to the complex of wzt + wzm (relation type not given).
- Taurine is linked to the complex of tauB + tauC + tauA (relation type not given).
- Alkanesulfonate is linked to the complex of ssuB/BPSL1823 [ssuB]/BPSL0037 [ssuB] + ssuC/BPSL1822 [ssuC]/BPSL0038 [ssuC] + BPSL1252 [ssuA] group (BPSL1252 [ssuA], BPSS0928 [ssuA], BPSL0036 [ssuA], BPSL1824 [ssuA]) (relation type not given).
- L-Glutamate/L-Aspartate is linked to the complex of gltL + gltJ + gltK + gltI (relation type not given).
- Lipo-oligosaccharide is linked to the complex of BPSL1844 [nodI] + BPSL1845 [nodJ] (relation type not given).
- Spermidine/Putrescine is linked to the complex of BPSS0075 [potB] + BPSS0076 [potC] + BPSS0077 [potD] (relation type not given).
- Fe3+ is linked to the complex of BPSL1276 [afuC]/BPSS0702 [afuC] + BPSL1277 [afuB]/BPSS0703 [afuB] + BPSL1278 [afuA]/BPSS0704 [afuA] (relation type not given).
- Molybdate is linked to the complex of BPSS1788 [modC] + BPSS1787 [modB] + BPSS1786 [modA]/BPSL2726 [modA] (relation type not given).
- L-Cystine is linked to the complex of BPSL2617 [tcyC] + BPSL2616 [tcyB]/BPSL1868 [tcyB] + BPSL2615 [tcyA]/BPSL1867 [tcyA] (relation type not given).
- Lipoprotein is linked to the complex of lolD + BPSL2277 [lolC_E_F] (relation type not given).
- Putrescine is linked to the complex of potI + potG + potF + potH (relation type not given).
- 2-Aminoethylphosphonate is linked to the complex of BPSS0347 [phnV] + BPSS0345 [phnT] + BPSS0344 [phnS] + BPSS0346 [phnU] (relation type not given).
- Lipopolysaccharide is linked to the complex of BPSL0534 [lptB] + BPSL0963 [lptG] + BPSL0964 [lptF] (relation type not given).
- Maltose/Maltodextrin is linked to BPSS2085 [malK] group (BPSS2085 [malK], BPSL0833 [malK], BPSL2608 [msmX], BPSS1236 [msmX]) (relation type not given).
- Betaine/Choline/L-Proline is linked to the complex of BPSS1426 [proV] + BPSS1425 [proW] + BPSS1423 [proX] group (BPSS1423 [proX], BPSS0556 [proX], BPSS0561 [proX], BPSS0566 [proX]) (relation type not given).
- Betaine/Choline/L-Proline is linked to the complex of BPSL1739 [opuA] + BPSL1738 [opuBD]/BPSL1740 [opuBD] + BPSL1737 [opuC] (relation type not given).
- Galactose oligosaccharide/Cyclomaltodextrin/Maltodextrin is linked to BPSS2085 [malK] group (relation type not given).
- L-Valine/L-Leucine/L-Isoleucine is linked to the complex of braG group (braG, BPSL0923 [livF], BPSL1998 [livF], BPSL3409 [livF], BPSL3417 [livF], BPSL0046 [livF]) + braF group (braF, BPSL3410 [livG], BPSL1999 [livG], BPSL0922 [livG], BPSL3418 [livG], BPSL0047 [livG]) + braE group (braE, BPSL0921 [livM], BPSL3410 [livG], BPSL3414 [livM], BPSL1999 [livG], BPSL0048 [livM]) + braD group (braD, BPSL0920 [livH], BPSL2000 [livH], BPSL3411 [livH], BPSL3415 [livH], BPSL0049 [livH]) + braC group (braC, BPSL2404 [livK], BPSS0802 [livK], BPSL3388 [livK], BPSL3412 [livK], BPSL3416 [livK], BPSL3284 [livK], BPSL1205 [livK], BPSL0050 [livK], BPSL1751 [livK]) (relation type not given).
- Melibiose/Raffinose/Isomaltotriose is linked to BPSL2608 [msmX]/BPSS1236 [msmX] (relation type not given).
- Mannitol/D-Sorbitol is linked to the complex of BPSS2085 [malK] group + BPSL0831 [smoG] + BPSL0830 [smoF] + BPSL0829 [smoE] (relation type not given).
- D-Methionine is linked to the complex of BPSL2503 [metN]/BPSS0315 [metN] + BPSL2502 [metI]/BPSS0316 [metI] + BPSL2501 [metQ] group (BPSL2501 [metQ], BPSS0266 [metQ], BPSL0466 [metQ], BPSS0313 [metQ]) (relation type not given).
- Urea is linked to the complex of BPSL2655 [urtE] + BPSL2654 [urtD] + BPSL2653 [urtC] + BPSL2652 [urtB] + BPSL2651 [urtA] (relation type not given).
- Sucrose/Maltose/alpha,alpha-Trehalose is linked to BPSL2608 [msmX]/BPSS1236 [msmX] (relation type not given).
- Oligopeptide is linked to the complex of oppF + oppD + oppC + oppB + oppA (relation type not given).
- Dipeptide/Heme/5-Aminolevulinate is linked to the complex of dppF + dppD + dppC + dppB + dppA/BPSL0376 [dppA] (relation type not given).
- alpha,alpha-Trehalose/Maltose is linked to BPSS2085 [malK]/BPSL0833 [malK] (relation type not given).
- Glutathione is linked to the complex of BPSS1307 [gsiA] + BPSS1304 [gsiD] + BPSS1305 [gsiC] + BPSS1306 [gsiB] (relation type not given).
- Cellobiose is linked to BPSL2608 [msmX]/BPSS1236 [msmX] (relation type not given).
- alpha-1,5-L-Arabinobiose/alpha-1,5-L-Arabinotriose/alpha-1,5-L-Arabinotetraose is linked to BPSL2608 [msmX]/BPSS1236 [msmX] (relation type not given).
- Chitobiose is linked to BPSL2608 [msmX]/BPSS1236 [msmX] (relation type not given).
- Phospholipid is linked to the complex of BPSL0402 [mlaF]/BPSL3150 [mlaF] + BPSL0401 [mlaE]/BPSL3149 [mlaE] + BPSL3146 [mlaC]/BPSS2316 [mlaC] + BPSL0403 [mlaD]/BPSL3148 [mlaD] + BPSL3145 [mlaB] (relation type not given).
- Fe(III)hydroxamate is linked to the complex of BPSL1781 [fhuD] + BPSL1783 [fhuB] + BPSL1784 [fhuC] (relation type not given).
- D-Glucose/D-Mannose is linked to the complex of BPSL2608 [msmX]/BPSS1236 [msmX] + BPSL2609 [gtsC] + BPSL2610 [gtsB] + malE (relation type not given).
- L-Arabinose is linked to the complex of araG + araH + BPSL2968 [araF] (relation type not given).
- AI-2/D-Ribose/D-Xylose is linked to the complex of BPSL1833 [rbsA]/BPSS0142 [rbsA]/BPSS1032 [rbsA] + BPSL1791 [rbsC] group (BPSL1791 [rbsC], BPSL1832 [rbsC], BPSS0141 [rbsC], BPSS1031 [rbsC], BPSS1030 [rbsC]) + BPSL1793 [rbsB] group (BPSL1793 [rbsB], BPSL1834 [rbsB], BPSS0140 [rbsB], BPSS0786 [rbsB], BPSS1033 [rbsB]) (relation type not given).
- Xylitol is linked to the complex of BPSS0255 [xltA] + rbsC + BPSS0257 [xltC] (relation type not given).
- sn-Glycerol 3-phosphate is linked to the complex of BPSL3163 [ugpC] + BPSL3164 [ugpE] + BPSL3165 [ugpA] + BPSL3166 [ugpB] (relation type not given).

## Genes
- sbp (BPSL0352): sulfate-binding protein precursor [K02048]
- sbp (BPSL1839): sulfate-binding protein precursor [K23163]
- cysT (BPSL1838): sulfate transport system permease protein [K02046]
- cysW (BPSL1837): sulfate transport system permease protein [K02047]
- cysA (BPSL1836): sulfate transport ATP-binding protein [K02045; EC 7.3.2.3]
- tauA (BPSS1574): periplasmic component of taurine ABC transporter [K15551]
- tauC (BPSS1572): permease component of taurine ABC transporter [K15552]
- tauB (BPSS1573): ATP-binding component of taurine ABC transporter [K10831; EC 7.6.2.7]
- BPSL1252: putative phosphorous compounds metabolism-related protein [K15553]
- BPSS0928: putative aliphatic sulfonates binding protein precursor [K15553]
- BPSL0036: putative transport protein [K15553]
- BPSL1824: putative ABC transport system, substrate-binding protein [K15553]
- ssuC (BPSL1857): putative aliphatic sulfonates transport permease protein [K15554]
- BPSL1822: putative membrane protein [K15554]
- BPSL0038: binding-protein-dependent transport systems inner membrane component [K15554]
- ssuB (BPSL1856): putative aliphatic sulfonates transport ATP-binding protein [K15555; EC 7.6.2.14]
- BPSL1823: putative ABC transport system, ATP-binding protein [K15555; EC 7.6.2.14]
- BPSL0037: putative ATP-binding ABC transporter protein [K15555; EC 7.6.2.14]
- BPSS1786: putative molybdenum transport-related, exported protein [K02020]
- BPSL2726: putative solute-binding periplasmic protein [K02020]
- BPSS1787: putative molybdenum transport-related membrane protein [K02018]
- BPSS1788: putative molybdenum transport-related, ATP-binding protein [K02017; EC 7.3.2.5]
- BPSL1278: putative ABC transport system, iron-binding exported protein [K02012]
- BPSS0704: putative periplasmic solute-binding protein [K02012]
- BPSL1277: putative ABC transport system, membrane protein (possibly iron-related) [K02011]
- BPSS0703: putative transmembrane ABC transporter protein [K02011]
- BPSL1276: putative ABC transport system, ATP-binding protein [K02010; EC 7.2.2.7]
- BPSS0702: putative ATP-binding ABC transporter protein [K02010; EC 7.2.2.7]
- BPSS0077: putative ABC transport system, exported substrate-binding protein [K11069]
- BPSS0076: putative ABC transport system, membrane protein [K11070]
- BPSS0075: putative ABC transport system, membrane protein [K11071]
- potF (BPSL1555): putrescine-binding periplasmic protein precursor [K11073]
- potF (BPSS0467): putrescine ABC transport system, binding exported protein [K11073]
- potI (BPSL1558): putrescine transport system permease protein [K11074]
- potI (BPSS0464): putrescine transport system permease protein [K11074]
- potH (BPSL1557): putrescine transport system permease protein [K11075]
- potH (BPSS0465): putrescine ABC transport system, permease protein [K11075]
- potG (BPSL1556): putrescine transport ATP-binding protein [K11076; EC 7.6.2.16]
- potG (BPSS0466): putrescine ABC transport system, ATP-binding protein [K11076; EC 7.6.2.16]
- BPSS0344: putative exported protein [K11081]
- BPSS0347: putative ABC transport system, membrane protein [K11082]
- BPSS0346: putative ABC transport system, membrane protein [K11083]
- BPSS0345: putative ABC transport system, ATP-binding protein [K11084]
- BPSS1423: putative glycine betaine/L-proline-binding protein ABC transporter component [K02002]
- BPSS0556: putative exported protein [K02002]
- BPSS0561: conserved hypothetical protein [K02002]
- BPSS0566: putative lipoprotein [K02002]
- BPSS1425: putative glycine-betaine binding ABC transporter permease protein [K02001]
- BPSS1426: putative glycine betaine/L-proline transport ATP-binding protein [K02000; EC 7.6.2.9]
- BPSL1737: putative ABC transport system, exported protein [K05845]
- BPSL1738: putative ABC transport system, membrane protein [K05846]
- BPSL1740: putative ABC transport system, membrane protein [K05846]
- BPSL1739: putative ABC transport system, ATP-binding protein [K05847; EC 7.6.2.9]
- BPSS2085: putative ABC transport system, ATP-binding protein [K10111; EC 7.5.2.-]
- BPSL0833: putative sugar ABC transporter protein [K10111; EC 7.5.2.-]
- BPSL2608: ABC transporter, ATP-binding component [K10112; EC 7.5.2.-]
- BPSS1236: putative sugar transporter ATP-binding protein [K10112; EC 7.5.2.-]
- BPSL0829: putative periplasmic ABC transporter substrate-binding component [K10227]
- BPSL0830: putative transmembrane ABC transporter protein [K10228]
- BPSL0831: putative ABC transporter permease protein [K10229]
- BPSL3146: putative exported protein [K07323]
- BPSS2316: putative exported protein [K07323]
- BPSL0403: mce related protein [K02067]
- BPSL3148: putative membrane protein [K02067]
- BPSL0401: putative membrane protein [K02066]
- BPSL3149: putative membrane protein [K02066]
- BPSL3145: conserved hypothetical protein [K07122]
- BPSL0402: ABC transporter system ATP-binding protein [K02065]
- BPSL3150: putative ABC transporter ATP-binding subunit [K02065]
- malE (BPSL2611): maltose-binding protein [K17315]
- BPSL2610: ABC transporter, membrane permease [K17316]
- BPSL2609: ABC transporter, membrane permease [K17317]
- BPSL1793: putative sugar-binding exported protein [K10439]
- BPSL1834: putative ribose transport system, substrate-binding protein [K10439]
- BPSS0140: putative sugar ABC transport system, lipoprotein [K10439]
- BPSS0786: putative ABC transporter, periplasmic binding protein [K10439]
- BPSS1033: putative ABC periplasmic-binding sugar transport protein [K10439]
- BPSL1791: putative membrane protein [K10440]
- BPSL1832: putative ribose transport system, permease protein [K10440]
- BPSS0141: putative sugar ABC transport system, membrane protein [K10440]
- BPSS1031: putative transmembrane sugar transport protein [K10440]
- BPSS1030: putative sugar transport system permease protein [K10440]
- BPSL1833: putative ribose transport system, ATP-binding protein [K10441; EC 7.5.2.7]
- BPSS0142: putative sugar ABC transport system, ATP-binding protein [K10441; EC 7.5.2.7]
- BPSS1032: putative sugar ABC transporter ATP-binding component [K10441; EC 7.5.2.7]
- BPSL2968: putative L-arabinose transport system, exported protein [K10537]
- araH (BPSL2966): L-arabinose transport system, permease protein [K10538]
- araG (BPSL2967): L-arabinose transport system, ATP-binding protein [K10539; EC 7.5.2.12]
- BPSS0257: putative ribose ABC transport system, substrate-binding exported protein [K17205]
- rbsC (BPSS0256): putative ABC ribose transport system, permease protein [K17206]
- BPSS0255: putative ribose ABC transport system, ATP-binding protein [K17207]
- BPSL3166: putative ABC transporter extracellular solute-binding protein [K05813]
- BPSL3165: putative ABC transporter permease [K05814]
- BPSL3164: putative ABC transporter permease [K05815]
- BPSL3163: putative ABC transporter ATP-binding subunit [K05816; EC 7.6.2.10]
- pstS (BPSL1359): phosphate transport system, substrate-binding exported periplasmic protein [K02040]
- pstC (BPSL1360): phosphate transport system permease protein [K02037]
- pstA (BPSL1361): phosphate transport system permease protein [K02038]
- pstB (BPSL1362): phosphate transport system ATP-binding protein [K02036; EC 7.3.2.1]
- phnD (BPSL2849): putative phosphonates-binding periplasmic protein precursor [K02044]
- phnE (BPSL2848): putative phosphonate transport protein PhnE [K02042]
- phnC (BPSL2850): putative phosphonates transport ATP-binding protein PhnC [K02041; EC 7.3.2.2]
- BPSL3383: amino acid-binding periplasmic transport protein [K10013]
- BPSL2383: putative histidine-binding periplasmic protein precursor [K10013]
- argT (BPSS0269): lysine-arginine-ornithine transport system, binding exported protein [K10013]
- hisM (BPSL1031): histidine transport system permease protein [K10015]
- hisM (BPSL2393): histidine transport system permease protein [K10015]
- hisM (BPSS0982): histidine transport system permease protein [K10015]
- hisQ (BPSS0981): histidine transport system permease protein [K10016]
- hisQ (BPSL2394): histidine transport system permease protein [K10016]
- hisQ (BPSL1032): histidine transport system permease protein [K10016]
- hisP (BPSL1030): histidine transport ATP-binding protein [K10017; EC 7.4.2.1]
- hisP (BPSS0983): histidine transport ATP-binding protein [K10017; EC 7.4.2.1]
- hisP (BPSL2392): histidine transport ATP-binding protein [K10017; EC 7.4.2.1]
- hisJ (BPSL1033): histidine-binding periplasmic protein precursor [K10014]
- glnH (BPSS2337): glutamine-binding periplasmic protein precursor [K10036]
- glnP (BPSS2336): glutamine transport system permease protein [K10037]
- glnQ (BPSS2335): glutamine transport ATP-binding protein [K10038; EC 7.4.2.1]
- gltI (BPSL2924): glutamate/aspartate periplasmic binding protein precursor [K10001]
- gltK (BPSL2922): glutamate/aspartate transport system permease protein [K10002]
- gltJ (BPSL2923): glutamate/aspartate transport system permease protein [K10003]
- gltL (BPSL2921): glutamate/aspartate transport ATP-binding protein [K10004; EC 7.4.2.1]
- BPSL2615: ABC transporter, substrate binding component [K02424]
- BPSL1867: putative ABC transport system, cystine-binding protein [K02424]
- BPSL2616: putative ABC-family amino acid transporter, permease component [K10009]
- BPSL1868: putative ABC transport system, membrane protein [K10009]
- BPSL2617: putative ABC-family amino acid transporter, ATP-binding component [K10010; EC 7.4.2.1]
- BPSL2404: periplasmic ligand binding lipoprotein [K01999]
- braC (BPSS0575): leucine-, isoleucine-, valine-, threonine-, and alanine-binding protein precursor [K01999]
- BPSS0802: putative extracellular ligand binding protein [K01999]
- BPSL3388: putative periplasmic amino acid binding transport protein [K01999]
- BPSL3412: putative branched-chain amino acid ABC transporter periplasmic protein [K01999]
- BPSL3416: putative branched-chain amino acid ABC transporter periplasmic substrate binding protein [K01999]
- BPSL3284: putative secreted substrate binding protein [K01999]
- BPSL1205: putative amino acid transport system, exported protein [K01999]
- BPSL0050: hypothetical protein [K01999]
- BPSL1751: putative amino-acid transport-related exported protein [K01999]
- BPSL0920: putative amino-acid transport permease protein [K01997]
- BPSL2000: putative branched amino acid transport system, membrane protein [K01997]
- braD (BPSS0576): high-affinity branched-chain amino acid transport system permease protein [K01997]
- BPSL3411: putative branched-chain amino acid ABC transporter permease [K01997]
- BPSL3415: putative branched-chain amino acid ABC transporter permease [K01997]
- BPSL0049: putative branched-chain amino acid transport system permease protein [K01997]
- BPSL0921: putative transport system permease protein [K01998]
- braE (BPSS0577): high-affinity branched-chain amino acid transport system permease protein [K01998]
- BPSL3410: putative branched-chain amino acid ABC transporter [K01995, K01998]
- BPSL3414: putative branched-chain amino acid ABC transporter integral membrane subunit [K01998]
- BPSL1999: putative branched amino acid related transport system, bifunctional protein (membrane and ATP-binding) [K01995, K01998]
- BPSL0048: putative membrane protein [K01998]
- BPSL0922: putative ABC transporter ATP-binding protein [K01995]
- braF (BPSS0578): high-affinity branched-chain amino acid transport ATP-binding protein [K01995]
- BPSL3418: putative branched-chain amino acid ABC transporter ATP-binding subunit [K01995]
- BPSL0047: ABC transport system ATP-binding protein [K01995]
- BPSL0923: putative ATP-binding ABC transporter protein [K01996]
- BPSL1998: putative branched amino acid related transport system protein [K01996]
- braG (BPSS0579): high-affinity branched-chain amino acid transport ATP-binding protein [K01996]
- BPSL3409: putative branched-chain amino acid ABC transporter ATP-binding subunit [K01996]
- BPSL3417: putative branched-chain amino acid ABC transporter ATP-binding subunit [K01996]
- BPSL0046: ABC transport system ATP-binding protein [K01996]
- BPSL2501: putative exported protein [K02073]
- BPSS0266: putative exported protein [K02073]
- BPSL0466: putative exported protein [K02073]
- BPSS0313: putative lipoprotein [K02073]
- BPSL2502: ABC transporter, membrane permease [K02072]
- BPSS0316: putative ACB transport system, membrane protein [K02072]
- BPSL2503: ABC transporter, ATP-binding component [K02071]
- BPSS0315: putative ABC transport system, ATP-binding protein [K02071]
- BPSL2651: putative exported protein [K11959]
- BPSL2652: putative branched-chain amino acid transport system, permease component [K11960]
- BPSL2653: putative branched-chain amino acid transport system, permease component [K11961]
- BPSL2654: putative ABC transport ATP-binding subunit [K11962]
- BPSL2655: putative ABC transport ATP-binding subunit [K11963]
- oppA (BPSS2141): putative periplasmic oligopeptide-binding protein precursor [K15580]
- oppB (BPSS2140): putative oligopeptide transport system permease protein [K15581]
- oppC (BPSS2139): putative oligopeptide transport system permease protein [K15582]
- oppD (BPSS2138): putative oligopeptide transport ATP-binding ABC transport protein [K15583]
- oppF (BPSS2137): putative oligopeptide transport ATP-binding ABC transport protein [K10823]
- dppA (BPSL0249): putative periplasmic dipeptide transport protein [K12368]
- BPSL0376: extracellular solute-binding protein [K12368]
- dppB (BPSL0250): putative dipeptide transport system permease protein [K12369]
- dppC (BPSL0251): putative dipeptide transport system permease protein [K12370]
- dppD (BPSL0252): putative dipeptide transport system ATP-binding protein [K12371]
- dppF (BPSL0253): putative dipeptide transport system ATP-binding protein [K12372]
- BPSS1306: putative ABC transporter substrate-binding protein [K13889]
- BPSS1305: putative ABC transport permease [K13890]
- BPSS1304: putative ABC transport system permease protein [K13891]
- BPSS1307: putative ATP-binding ABC transporter protein [K13892]
- BPSL2203: putative ABC transport system, substrate-binding protein [K13893]
- BPSL2202: putative ABC transport system, membrane protein [K13894]
- BPSL2201: putative ABBC transport system, membrane protein [K13895]
- BPSL2200: putative ABC transport system, ATP-binding protein [K13896]
- BPSL1781: putative iron transport-related exported protein [K23227]
- BPSL1783: putative iron transport-related membrane protein [K23228]
- BPSL1784: putative iron transport-related ATP-bidning protein [K10829; EC 7.2.2.16]
- wcbD (BPSL2806): putative capsule polysaccharide export ABC transporter transmembrane protein [K10107]
- wzm (BPSL2805): putative capsular polysaccharide export ABC transporter transmembrane protein [K09688]
- wzt2 (BPSL2804): putative ATP-binding ABC transporter capsular polysaccharide export protein [K09689; EC 7.6.2.12]
- wzm (BPSL2682): putative ABC transporter, membrane permease [K09690]
- wzt (BPSL2681): ABC transporter, ATP-binding component [K09691; EC 7.5.2.14]
- BPSL1845: putative ABC transport system, membrane potein [K09694]
- BPSL1844: putative ABC transport system, ATP-binding protein [K09695]
- BPSL2277: putative lipoprotein releasing system transmembrane protein [K09808]
- lolD (BPSL2276): lipoprotein releasing system ATP-binding protein [K09810; EC 7.6.2.-]
- BPSL0964: putative permease protein [K07091]
- BPSL0963: putative permease protein [K11720]
- BPSL0534: ABC transporter system, ATP-binding protein [K06861; EC 7.5.2.5]
- BPSL1604: putative membrane protein [K19341]
- BPSL1605: putative copper-related ABC transport system, ATP-binding protein [K19340]
- BPSL1118: putative ABC transport system, ATP-binding protein [K11085; EC 7.5.2.6]
- BPSL3093: colicin V processing peptidase [K13409]
- BPSS1285: family C39 unassigned peptidase [K13409]
- BPSL0655: ATP-binding transmembrane ABC transporter protein [K24821]
- BPSL1664: putative toxin transport-related membrane protein [K12541]
- macB (BPSS0624): macrolide-specific ABC-type efflux carrier [K05685; EC 7.6.2.-]
- BPSL1779: putative siderophore biosynthesis related ABC transport protein [K06160]
- BPSL3155: putative ABC transporter [K02471]
